Fructose and mannose metabolism - Alcaligenes faecalis JQ135
KEGG pathway afq00051
Organism: Alcaligenes faecalis JQ135 (Prokaryotes > Bacteria > Betaproteobacteria > Alcaligenes)
The steps and any description are KEGG's general ones. This genome's genes are matched to them by orthology.
Class: Metabolism > Carbohydrate metabolism

Reactions:
  D-Mannose 6-phosphate <=> D-Mannose 1-phosphate (R01818, EC 5.4.2.8). Catalysed by phosphomannomutase / phosphoglucomutase: AFA_02745.
  D-Fructose 1,6-bisphosphate => D-Fructose 6-phosphate. D-Fructose 1,6-bisphosphate + H2O <=> D-Fructose 6-phosphate + Orthophosphate (R00762, EC 3.1.3.11). Catalysed by fructose-1,6-bisphosphatase I: AFA_12680.
  D-Fructose 1,6-bisphosphate <=> D-Glyceraldehyde 3-phosphate. D-Fructose 1,6-bisphosphate <=> Glycerone phosphate + D-Glyceraldehyde 3-phosphate (R01068, EC 4.1.2.13). Catalysed by fructose-bisphosphate aldolase, class II: AFA_03425.
  D-Glyceraldehyde 3-phosphate <=> Glycerone phosphate (R01015, EC 5.3.1.1). Catalysed by triosephosphate isomerase (TIM): AFA_13450.
  D-Fructose 1-phosphate <=> Glycerone phosphate + D-Glyceraldehyde (R02568, EC 4.1.2.13). Catalysed by fructose-bisphosphate aldolase, class II: AFA_03425.
  D-Mannose => D-Mannose 6-phosphate. Protein N(pi)-phospho-L-histidine + D-Mannose <=> Protein histidine + D-Mannose 6-phosphate (R02630, EC 2.7.1.191). Catalysed by mannose PTS system EIIA component: AFA_08685.
  L-Rhamnonate => 2-Dehydro-3-deoxy-L-rhamnonate. L-Rhamnonate <=> 2-Dehydro-3-deoxy-L-rhamnonate + H2O (R03774, EC 4.2.1.90). Catalysed by L-rhamnonate dehydratase: AFA_02330.
  L-Fuculose 1-phosphate => (S)-Lactaldehyde + Glycerone phosphate. L-Fuculose 1-phosphate <=> Glycerone phosphate + (S)-Lactaldehyde (R02262, EC 4.1.2.17). Catalysed by L-fuculose-phosphate aldolase: AFA_16875, AFA_02515.
